Urea cycle in Staphylococcus aureus subsp aureus CIG547
Subsystem of AGORA2 Staphylococcus aureus subsp aureus CIG547, a genome-scale metabolic model of Staphylococcus aureus subsp aureus CIG547, version 2.01. It holds 7 reactions and 8 genes.

1. N-acetylglutamate synthase, EC 2.3.1.1
   Acetyl-CoA + L-glutamate -> N-acetyl-L-glutamate(2-) + Coenzyme A + proton  (cytosol)
   Genes: 931442.3.784_19_1.peg or 931442.3.784_19_1.peg

2. Acetylornithine deacetylase, reversible, EC 3.5.1.14, 3.5.1.16
   N(2)-acetyl-L-ornithine + Water <-> Acetate + Ornithine  (cytosol)
   Genes: 931442.3.1561.peg or 931442.3.786_15.peg or 931442.3.787_15.peg

3. ornithine carbamoyltransferase, EC 2.1.3.3
   Carbamoyl phosphate + Ornithine <-> L-citrulline + proton + hydrogenphosphate  (cytosol)
   Genes: 931442.3.1770_21.peg or 931442.3.468_21.peg

4. N-acetyl-g-glutamyl-phosphate reductase, EC 1.2.1.38
   2-acetamido-5-oxopentanoate + Nicotinamide adenine dinucleotide phosphate + hydrogenphosphate <-> N-acetyl-L-gamma-glutamyl phosphate(3-) + proton + Nicotinamide adenine dinucleotide phosphate - reduced  (cytosol)
   Genes: 931442.3.783.peg

5. Arginase, EC 3.5.3.1
   L-arginine + Water -> Ornithine + Urea  (cytosol)
   Genes: DH50_RS17675

6. L-Glutamate 5-Semialdehyde Dehydratase (Spontaneous)
   L-Glutamate 5-semialdehyde -> 1-Pyrroline-5-carboxylate + Water + proton  (cytosol)

7. Spermidine Synthase, EC 2.5.1.16
   S-Adenosylmethioninamine + Putrescine -> 5-Methylthioadenosine + proton + Spermidine  (cytosol)

Genes: 931442.3.784_19_1.peg, 931442.3.1561.peg, 931442.3.786_15.peg, 931442.3.787_15.peg, 931442.3.783.peg, DH50_RS17675, 931442.3.1770_21.peg, 931442.3.468_21.peg